A KEGG organism pathway
Organism: Kitasatospora camelliae (Prokaryotes > Bacteria > Actinomycetota > Kitasatospora)
Genes are placed on KEGG's reference pathway by orthology. The organism may not use every step.
Only part of this genome's gene assignments is listed here.

Reaction sequence 1:
Step 1: Pyruvate => (S)-2-Acetolactate. (S)-2-Acetolactate + CO2 <=> 2 Pyruvate (R00226, EC 2.2.1.6). Catalysed by acetolactate synthase I/III small subunit: ilvN (ABWK59_22510).
Step 2: (S)-2-Acetolactate <=> 3-Hydroxy-3-methyl-2-oxobutanoic acid (R05071, EC 1.1.1.86). Catalysed by ketol-acid reductoisomerase: ilvC (ABWK59_22515).
Step 3: 3-Hydroxy-3-methyl-2-oxobutanoic acid => (R)-2,3-Dihydroxy-3-methylbutanoate. (R)-2,3-Dihydroxy-3-methylbutanoate + NADP+ <=> 3-Hydroxy-3-methyl-2-oxobutanoic acid + NADPH + H+ (R04440, EC 1.1.1.86). Catalysed by ketol-acid reductoisomerase: ilvC.
  Alternative to steps 2-3: (S)-2-Acetolactate => (R)-2,3-Dihydroxy-3-methylbutanoate. (R)-2,3-Dihydroxy-3-methylbutanoate + NADP+ <=> (S)-2-Acetolactate + NADPH + H+ (R04439, EC 1.1.1.86). Catalysed by ketol-acid reductoisomerase: ilvC.
Step 4: (R)-2,3-Dihydroxy-3-methylbutanoate => 3-Methyl-2-oxobutanoic acid. (R)-2,3-Dihydroxy-3-methylbutanoate <=> 3-Methyl-2-oxobutanoic acid + H2O (R04441, EC 4.2.1.9). Catalysed by dihydroxy-acid dehydratase: ilvD (ABWK59_15575).
Step 5: 3-Methyl-2-oxobutanoic acid <=> L-Valine. L-Valine + 2-Oxoglutarate <=> 3-Methyl-2-oxobutanoic acid + L-Glutamate (R01214, EC 2.6.1.42). Catalysed by branched-chain amino acid aminotransferase: ABWK59_28465.
Step 6: New starting compound: 2-Oxobutanoate => (S)-2-Aceto-2-hydroxybutanoate. Pyruvate + 2-Oxobutanoate <=> (S)-2-Aceto-2-hydroxybutanoate + CO2 (R08648, EC 2.2.1.6). Catalysed by acetolactate synthase I/III small subunit: ilvN.
Step 7: (S)-2-Aceto-2-hydroxybutanoate <=> (R)-3-Hydroxy-3-methyl-2-oxopentanoate (R05069, EC 1.1.1.86). Catalysed by ketol-acid reductoisomerase: ilvC.
Step 8: (R)-3-Hydroxy-3-methyl-2-oxopentanoate => (R)-2,3-Dihydroxy-3-methylpentanoate. (R)-2,3-Dihydroxy-3-methylpentanoate + NADP+ <=> (R)-3-Hydroxy-3-methyl-2-oxopentanoate + NADPH + H+ (R05068, EC 1.1.1.86). Catalysed by ketol-acid reductoisomerase: ilvC.
Step 9: (R)-2,3-Dihydroxy-3-methylpentanoate => (S)-3-Methyl-2-oxopentanoic acid. (R)-2,3-Dihydroxy-3-methylpentanoate <=> (S)-3-Methyl-2-oxopentanoic acid + H2O (R05070, EC 4.2.1.9). Catalysed by dihydroxy-acid dehydratase: ilvD.
Step 10: (S)-3-Methyl-2-oxopentanoic acid <=> L-Isoleucine. L-Isoleucine + 2-Oxoglutarate <=> (S)-3-Methyl-2-oxopentanoic acid + L-Glutamate (R02199, EC 2.6.1.42). Catalysed by branched-chain amino acid aminotransferase: ABWK59_28465.

Reaction sequence 2 (genes listed for only part of it):
Step 1: Oxaloacetate + Acetyl-CoA => Citrate. Citrate + CoA <=> Acetyl-CoA + H2O + Oxaloacetate (R00351, EC 2.3.3.1). Catalysed by citrate synthase: ABWK59_19650, ABWK59_23710.
Step 2: Citrate => Isocitrate. Citrate <=> cis-Aconitate + H2O (R01325, EC 4.2.1.3). Catalysed by aconitate hydratase A / 2-methylisocitrate dehydratase: acnA (ABWK59_12140). Then: Isocitrate <=> cis-Aconitate + H2O (R01900, EC 4.2.1.3). Catalysed by aconitate hydratase A / 2-methylisocitrate dehydratase: acnA. Alternatively: Citrate <=> Isocitrate (R01324, EC 4.2.1.3). Catalysed by aconitate hydratase A / 2-methylisocitrate dehydratase: acnA.
Step 3: Isocitrate => 2-Oxoglutarate. Reaction R01899 then R00268 or R00267 or R00709.

Reaction sequence 3 (genes listed for only part of it):
Step 1: L-Glutamate => N-Acetyl-L-glutamate. Acetyl-CoA + L-Glutamate <=> CoA + N-Acetyl-L-glutamate (R00259, EC 2.3.1.1). Catalysed by N-acetylglutamate synthase: ABWK59_21190.
Step 2: N-Acetyl-L-glutamate => N-Acetyl-L-glutamate 5-phosphate. ATP + N-Acetyl-L-glutamate <=> ADP + N-Acetyl-L-glutamate 5-phosphate (R02649, EC 2.7.2.8). Catalysed by acetylglutamate kinase: argB (ABWK59_28345).
Step 3: N-Acetyl-L-glutamate 5-phosphate => N-Acetyl-L-glutamate 5-semialdehyde. N-Acetyl-L-glutamate 5-semialdehyde + Orthophosphate + NADP+ <=> N-Acetyl-L-glutamate 5-phosphate + NADPH + H+ (R03443, EC 1.2.1.38). Catalysed by N-acetyl-gamma-glutamyl-phosphate reductase: argC (ABWK59_28335).
Step 4: N-Acetyl-L-glutamate 5-semialdehyde => N-Acetylornithine. Reaction R02283.
Step 5: N-Acetylornithine => L-Ornithine. Reaction R00669 or R02282.

Reaction sequence 4 (genes listed for only part of it):
Step 1: 3-Methyl-2-oxobutanoic acid + Acetyl-CoA => alpha-Isopropylmalate. Reaction R01213.
Step 2: alpha-Isopropylmalate => (2R,3S)-3-Isopropylmalate. alpha-Isopropylmalate <=> 2-Isopropylmaleate + H2O (R03968, EC 4.2.1.33). Catalysed by 3-isopropylmalate/(R)-2-methylmalate dehydratase large subunit: leuC (ABWK59_13875), leuC (ABWK59_22660); 3-isopropylmalate/(R)-2-methylmalate dehydratase small subunit: leuD (ABWK59_13870), leuD (ABWK59_22665). Then: (2R,3S)-3-Isopropylmalate <=> 2-Isopropylmaleate + H2O (R04001, EC 4.2.1.33). Catalysed by 3-isopropylmalate/(R)-2-methylmalate dehydratase large subunit: leuC; 3-isopropylmalate/(R)-2-methylmalate dehydratase small subunit: leuD.
Step 3: (2R,3S)-3-Isopropylmalate => 4-Methyl-2-oxopentanoate. Reaction R04426 then R01652.

Further reactions:
  (R)-2-Methylmalate => 2-Methylmaleate. (R)-2-Methylmalate <=> 2-Methylmaleate + H2O (R03896, EC 4.2.1.35). Catalysed by 3-isopropylmalate/(R)-2-methylmalate dehydratase large subunit: leuC; 3-isopropylmalate/(R)-2-methylmalate dehydratase small subunit: leuD.
  2-Methylmaleate => D-erythro-3-Methylmalate. 2-Methylmaleate + H2O <=> D-erythro-3-Methylmalate (R03898, EC 4.2.1.35). Catalysed by 3-isopropylmalate/(R)-2-methylmalate dehydratase large subunit: leuC; 3-isopropylmalate/(R)-2-methylmalate dehydratase small subunit: leuD.
  L-Aspartate 4-semialdehyde => L-2,4-Diaminobutanoate. L-Glutamate + L-Aspartate 4-semialdehyde <=> 2-Oxoglutarate + L-2,4-Diaminobutanoate (R06977, EC 2.6.1.76). Catalysed by diaminobutyrate-2-oxoglutarate transaminase: ABWK59_26810.
  Links 2-Oxoglutarate + L-Phenylalanine and L-Glutamate + Phenylpyruvate. L-Phenylalanine + 2-Oxoglutarate <=> Phenylpyruvate + L-Glutamate (R00694, EC 2.6.1.1). Catalysed by aspartate aminotransferase: ABWK59_13850.
  Links 2-Oxoglutarate + L-Tyrosine and L-Glutamate + 3-(4-Hydroxyphenyl)pyruvate. L-Tyrosine + 2-Oxoglutarate <=> 3-(4-Hydroxyphenyl)pyruvate + L-Glutamate (R00734, EC 2.6.1.1). Catalysed by aspartate aminotransferase: ABWK59_13850.
  2-Oxoglutarate => Succinyl-CoA. 2-Oxoglutarate + CoA + NAD+ <=> Succinyl-CoA + CO2 + NADH + H+ (R08549, EC 1.2.1.105). Catalysed by dihydrolipoyl dehydrogenase: lpdA (ABWK59_10265); multifunctional 2-oxoglutarate metabolism enzyme: ABWK59_21830.
  2-Oxoadipate => Glutaryl-CoA. 2-Oxoadipate + CoA + NAD+ <=> Glutaryl-CoA + CO2 + NADH + H+ (R01933, EC 1.2.1.-). Catalysed by dihydrolipoyl dehydrogenase: lpdA.
  Pyruvate => Acetyl-CoA. Pyruvate + CoA + NAD+ <=> Acetyl-CoA + CO2 + NADH + H+ (R00209, EC 1.2.1.104). Catalysed by pyruvate dehydrogenase E1 component subunit alpha: pdhA (ABWK59_00500); pyruvate dehydrogenase E1 component subunit beta: ABWK59_00495; pyruvate dehydrogenase E1 component: aceE (ABWK59_11250); dihydrolipoyl dehydrogenase: lpdA; pyruvate dehydrogenase E2 component (dihydrolipoyllysine-residue acetyltransferase): sucB (ABWK59_10270).
  3-Methyl-2-oxobutanoic acid => 2-Methylpropanoyl-CoA. 3-Methyl-2-oxobutanoic acid + CoA + NAD+ <=> 2-Methylpropanoyl-CoA + CO2 + NADH + H+ (R01210, EC 1.2.1.25). Catalysed by 2-oxoisovalerate dehydrogenase E1 component subunit alpha: pdhA (ABWK59_17570), pdhA (ABWK59_18085); dihydrolipoyl dehydrogenase: lpdA; 2-oxoisovalerate dehydrogenase E2 component (dihydrolipoyl transacylase): ABWK59_18095.
  2-Oxobutanoate <=> (S)-2-Aminobutanoate. (S)-2-Aminobutanoate + 2-Oxoglutarate <=> 2-Oxobutanoate + L-Glutamate (R10991, EC 2.6.1.42). Catalysed by branched-chain amino acid aminotransferase: ABWK59_28465.
  (S)-3-Methyl-2-oxopentanoic acid => (S)-2-Methylbutanoyl-CoA. (S)-3-Methyl-2-oxopentanoic acid + CoA + NAD+ <=> (S)-2-Methylbutanoyl-CoA + CO2 + NADH + H+ (R03171, EC 1.2.1.25). Catalysed by 2-oxoisovalerate dehydrogenase E1 component subunit alpha: pdhA; dihydrolipoyl dehydrogenase: lpdA; 2-oxoisovalerate dehydrogenase E2 component (dihydrolipoyl transacylase): ABWK59_18095.
  Oxaloacetate <=> L-Aspartate. L-Aspartate + 2-Oxoglutarate <=> Oxaloacetate + L-Glutamate (R00355, EC 2.6.1.1). Catalysed by aspartate aminotransferase: ABWK59_13850.
  alpha-Isopropylmalate => (2R,3S)-3-Isopropylmalate. (2R,3S)-3-Isopropylmalate <=> alpha-Isopropylmalate (R10170, EC 4.2.1.33). Catalysed by 3-isopropylmalate/(R)-2-methylmalate dehydratase large subunit: leuC; 3-isopropylmalate/(R)-2-methylmalate dehydratase small subunit: leuD.
  4-Methyl-2-oxopentanoate <=> L-Leucine. L-Leucine + 2-Oxoglutarate <=> 4-Methyl-2-oxopentanoate + L-Glutamate (R01090, EC 2.6.1.42). Catalysed by branched-chain amino acid aminotransferase: ABWK59_28465.
  4-Methyl-2-oxopentanoate => 3-Methylbutanoyl-CoA. 4-Methyl-2-oxopentanoate + CoA + NAD+ <=> 3-Methylbutanoyl-CoA + CO2 + NADH + H+ (R01651, EC 1.2.1.25). Catalysed by 2-oxoisovalerate dehydrogenase E1 component subunit alpha: pdhA; dihydrolipoyl dehydrogenase: lpdA; 2-oxoisovalerate dehydrogenase E2 component (dihydrolipoyl transacylase): ABWK59_18095.
  2-(2'-Methylthio)ethylmalic acid <=> 3-(2'-Methylthio)ethylmalic acid (R08620, EC 4.2.1.170). Catalysed by 3-isopropylmalate/(R)-2-methylmalate dehydratase large subunit: leuC.
  Links 2-Oxo-5-methylthiopentanoic acid and Homomethionine. 2-Oxo-5-methylthiopentanoic acid + L-Amino acid <=> Homomethionine + 2-Oxo acid (R08622, EC 2.6.1.-). Catalysed by branched-chain amino acid aminotransferase: ABWK59_28465.
  2-(3'-Methylthio)propylmalic acid <=> 3-(3'-Methylthio)propylmalic acid (R08624, EC 4.2.1.170). Catalysed by 3-isopropylmalate/(R)-2-methylmalate dehydratase large subunit: leuC.
  Links 2-Oxo-6-methylthiohexanoic acid and Dihomomethionine. 2-Oxo-6-methylthiohexanoic acid + L-Amino acid <=> Dihomomethionine + 2-Oxo acid (R08626, EC 2.6.1.-). Catalysed by branched-chain amino acid aminotransferase: ABWK59_28465.
  2-(4'-Methylthio)butylmalic acid <=> 3-(4'-Methylthio)butylmalic acid (R08628, EC 4.2.1.170). Catalysed by 3-isopropylmalate/(R)-2-methylmalate dehydratase large subunit: leuC.
  2-(5'-Methylthio)pentylmalic acid <=> 3-(5'-Methylthio)pentylmalic acid (R08634, EC 4.2.1.170). Catalysed by 3-isopropylmalate/(R)-2-methylmalate dehydratase large subunit: leuC.
  2-(6'-Methylthio)hexylmalic acid <=> 3-(6'-Methylthio)hexylmalic acid (R08641, EC 4.2.1.170). Catalysed by 3-isopropylmalate/(R)-2-methylmalate dehydratase large subunit: leuC.
  2-(7'-Methylthio)heptylmalic acid <=> 3-(7'-Methylthio)heptylmalic acid (R08645, EC 4.2.1.170). Catalysed by 3-isopropylmalate/(R)-2-methylmalate dehydratase large subunit: leuC.

Name of this pathway: 2-Oxocarboxylic acid metabolism - Kitasatospora camelliae
KEGG pathway kcm01210
Class: Pathway map

2-Oxocarboxylic acids, also called 2-oxo acids and alpha-keto acids, are the most elementary set of metabolites that includes pyruvate (2-oxopropanoate), 2-oxobutanoate, oxaloacetate (2-oxosuccinate) and 2-oxoglutarate. This diagram illustrates the architecture of chain extension and modification reaction modules for 2-oxocarboxylic acids. The chain extension module RM001 is a tricarboxylic pathway where acetyl-CoA derived carbon is used to extend the chain length by one. The chain modification modules RM002 (including RM032) and RM033, together with a reductive amination step (RC00006 or RC00036), generate basic and branched-chain amino acids, respectively. The modification module RM030 is used in the biosynthesis of glucosinolates, a class of plant secondary metabolites, for conversion to oxime followed by addition of thio-glucose moiety. Furthermore, the chain extension from 2-oxoadipate to 2-oxosuberate is followed by coenzyme B biosynthesis in methonogenic archaea.

Modules complete in this genome:
  Valine/isoleucine biosynthesis, pyruvate => valine / 2-oxobutanoate => isoleucine (M00019)
  Ornithine biosynthesis, glutamate => ornithine (M00028)
  Citrate cycle, first carbon oxidation, oxaloacetate => 2-oxoglutarate (M00010)
  Citrate cycle, second carbon oxidation, 2-oxoglutarate => oxaloacetate (M00011)
  Leucine biosynthesis, 2-oxoisovalerate => 2-oxoisocaproate (M00432)
  Pyruvate oxidation, pyruvate => acetyl-CoA (M00307)
